Pseudomonas_citronellolis_P3B5_SEED_model (roschlec/phdproject): Styrene degradation
Organism: Pseudomonas citronellolis
3 reactions and 7 genes.
The model file names no subsystems; reactions are grouped by the subsystem or pathway that their identifiers have in BiGG, VMH, KEGG or MetaCyc, so a group may be only a fragment of its pathway.

1. rxn03717 (rxn03717_c0), EC 1.14.12.-
   NADH + O2 + H+ + Styrene <=> NAD + Styrene cis-glycol  (cytosol_0)
   Genes: fig|53408.12.peg.3900 or fig|53408.12.peg.2874

2. rxn03704 (rxn03704_c0), EC 1.13.11.2
   O2 + 3-Vinylcatechol <=> H+ + 2-Hydroxy-6-oxoocta-2,4,7-trienoate  (cytosol_0)
   Genes: fig|53408.12.peg.3748

3. AMID5 (rxn03839_c0), EC 3.5.1.4
   H2O + Acrylamide => NH3 + Acrylate  (cytosol_0)
   Genes: fig|53408.12.peg.2183 or fig|53408.12.peg.1160 or fig|53408.12.peg.3918 or fig|53408.12.peg.4949